Reactions with no subsystem in Pediococcus pentosaceus ATCC 25745
Subsystem of AGORA 1.03 Pediococcus pentosaceus ATCC 25745, a genome-scale metabolic model of Pediococcus pentosaceus ATCC 25745. It holds 4 reactions and 9 genes.

- ADP [cytosol] + 4 H+ [extracellular space] + phosphate [cytosol] => ATP [cytosol] + H2O [cytosol] + 3 H+ [cytosol]. ATP synthase (four protons for one ATP), encoded by 278197.10.peg.1154 and 278197.10.peg.1155 and 278197.10.peg.1156 and 278197.10.peg.1157 and 278197.10.peg.1158 and 278197.10.peg.1159 and 278197.10.peg.1160 and 278197.10.peg.1161.
- 5 H+ + 3 NADH + Nitrite => 2 H2O + 3 NAD+ + Ammonium in the cytosol. nitrite Reductase (NADH) (EC 1.7.1.15, 1.7.1.4), encoded by 278197.10.peg.29.
- 5 H+ + 3 NADPH + Nitrite => 2 H2O + 3 NADP+ + Ammonium in the cytosol. Nitrite reductase (NADP) (EC 1.7.1.4), encoded by 278197.10.peg.29.
- 0.0079397 10-Formyltetrahydrofolate + 0.0079397 2-Demethylmenaquinone 8 + 0.0079397 5-Methyltetrahydrofolate + 0.0079397 acyl carrier protein + 0.0018061 Peptidoglycan polymer (n subunits) + 0.0079397 Adenosylcobalamin + 0.0018061 Anteisoheptadecanoyllipoteichoic acid (n=24), linked, unsubstituted + 0.0018061 Anteisoheptadecanoyllipoteichoic acid (n=24), linked, N-acetyl-D-glucosamine + 0.0018061 Anteisoheptadecanoyllipoteichoic acid (n=24), linked, D-alanine substituted + 0.0018061 Anteisoheptadecanoyllipoteichoic acid (n=24), linked, glucose substituted + 0.26756 L-alanine + 0.0079397 S-Adenosyl-L-methionine + 0.1934 L-argininium(1+) + 0.14833 L-asparagine + 0.14833 L-aspartate(1-) + 41.2914 ATP + 0.0079397 calcium(2+) + 0.0079397 Chloride + 0.0085871 cardiolipin (tetraoctadecanoyl, n-C18:0) + 0.0085871 cardiolipin (14-methyl-hexadecanoyl, anteiso-C17) + 0.0085871 cardiolipin (15-methyl-hexadecanoyl, iso-C17) + 0.0079397 CoA + 0.0079397 Co2+ + 0.026124 CTP + 0.0079397 Cu2+ + 0.056954 L-cysteine + 0.016836 dATP + 0.010041 dCTP + 0.010041 dGTP + DNA replication + 0.016836 dTTP + 0.0079397 FAD + 0.0079397 Fe2+ + 0.0079397 Fe3+ + 0.26101 L-glutamine + 0.26101 L-glutamate(1-) + 0.40933 Glycine + 0.0018061 glycerol teichoic acid (n=45), linked, unsubstituted + 0.0018061 glycerol teichoic acid (n=45), linked, D-ala substituted + 0.0018061 glycerol teichoic acid (n=45), linked, glucose substituted + 0.0079397 Reduced glutathione + 0.042403 GTP + 41.257 H+ + 0.081948 L-histidine + 0.0018061 Isoheptadecanoyllipoteichoic acid (n=24), linked, unsubstituted + 0.0018061 Isoheptadecanoyllipoteichoic acid (n=24), linked, N-acetyl-D-glucosamine + 0.0018061 Isoheptadecanoyllipoteichoic acid (n=24), linked, D-alanine substituted + 0.0018061 Isoheptadecanoyllipoteichoic acid (n=24), linked, glucose substituted + 0.27043 L-isoleucine + 0.0079397 potassium + 0.34746 L-leucine + 0.3237 L-lysinium(1+) + 0.1135 L-methionine + 0.0079397 magnesium + 0.0079397 Mn2+ + 0.0079397 Menaquinone 8 + 0.0079397 NAD+ + 0.0079397 NADP+ + 0.0085871 phosphatidylethanolamine (dioctadecanoyl, n-C18:0) + 0.0085871 Phosphatidylethanolamine (14-methyl-hexadecanoyl, anteiso-C17) + 0.0085871 Phosphatidylethanolamine (15-methyl-hexadecanoyl, iso-C17) + 0.0085871 Phosphatidylglycerol (dioctadecanoyl, n-C18:0) + 0.0085871 Phosphatidylglycerol (14-methyl-hexadecanoyl, anteiso-C17) + 0.0085871 Phosphatidylglycerol (15-methyl-hexadecanoyl, iso-C17) + 0.17619 L-phenylalanine + 0.0079397 Protoheme + 0.16103 L-proline + Protein biosynthesis + 0.0079397 Putrescine + 0.0079397 Pyridoxal 5-phosphate + 0.0079397 Ubiquinone-8 + 0.0079397 Riboflavin + RNA transcription + 0.21675 L-serine + 0.0079397 Siroheme + 0.0079397 sulfate + 0.0079397 Spermidine + 0.0018061 Stearoyllipoteichoic acid (n=24), linked, unsubstituted + 0.0018061 Stearoyllipoteichoic acid (n=24), linked, N-acetyl-D-glucosamine + 0.0018061 Stearoyllipoteichoic acid (n=24), linked, D-alanine substituted + 0.0018061 Stearoyllipoteichoic acid (n=24), linked, glucose substituted + 0.0018061 minor teichoic acid (acetylgalactosamine glucose phosphate, n=30) + 0.0079397 5,6,7,8-Tetrahydrofolate + 0.0079397 Thiamine diphosphate + 0.18684 L-threonine + 0.054496 L-tryptophan + 0.11104 L-tyrosine + 0.0018061 Undecaprenyl diphosphate + 0.028225 UTP + 0.30772 L-valine + 0.0079397 Zinc => 0.0072242 Peptidoglycan polymer (n-1 subunits) + 41.257 ADP + 0.0079397 apoprotein + Produced biomass + 0.0079397 Cobinamide + 0.0079397 5,6-Dimethylbenzimidazole + 45.354 H2O + 41.2491 phosphate + 0.1849 Diphosphate in the cytosol. biomass094, no gene assigned.